One subsystem of KBase model GCF_000444875.1, a genome-scale metabolic model of Streptomyces collinus Tu 365: 9 reactions and 5 genes.
The model file names no subsystems; reactions are grouped by the subsystem or pathway that their identifiers have in BiGG, VMH, KEGG or MetaCyc, so a group may be only a fragment of its pathway.

1. rxn03012, EC 3.5.99.-
   L-2-Amino-6-oxopimelate => H2O + H+ + tetrahydrodipicolinate  (cytosol)

2. N6-(L-1,3-Dicarboxypropyl)-L-lysine:NAD+ oxidoreductase (L-lysine-forming), EC 1.5.1.7
   H2O + NAD + Saccharopine <=> NADH + 2-Oxoglutarate + L-Lysine + H+  (cytosol)
   Genes: B446_RS30435

3. Succinyl-CoA:2,3,4,5-tetrahydropyridine-2,6-dicarboxylate N-succinyltransferase, EC 2.3.1.117
   CoA + N-Succinyl-L-2-amino-6-oxopimelate => H2O + Succinyl-CoA + tetrahydrodipicolinate  (cytosol)
   Genes: B446_RS09900

4. N-Succinyl-LL-2,6-diaminoheptanedioate amidohydrolase, EC 3.5.1.18
   H2O + N-Succinyl-L-2,6-diaminopimelate <=> Succinate + LL-2,6-Diaminopimelate  (cytosol)
   Genes: B446_RS24255

5. LL-2,6-Diaminoheptanedioate 2-epimerase, EC 5.1.1.7
   LL-2,6-Diaminopimelate <=> meso-2,6-Diaminopimelate  (cytosol)
   Genes: B446_RS27240

6. meso-2,6-diaminoheptanedioate carboxy-lyase (L-lysine-forming), EC 4.1.1.20
   H+ + meso-2,6-Diaminopimelate => CO2 + L-Lysine  (cytosol)
   Genes: B446_RS25195

7. UDP-N-acetylmuramoyl-L-alanyl-D-glutamate:(L)-meso-2,6-diaminoheptanedioate gamma-ligase (ADP-forming), EC 6.3.2.13
   ATP + meso-2,6-Diaminopimelate + UDP-N-acetylmuramoyl-L-alanyl-D-glutamate => ADP + Phosphate + H+ + UDP-N-acetylmuramoyl-L-alanyl-D-gamma-glutamyl-meso-2-6-diaminopimelate  (cytosol)

8. UDP-N-acetylmuramoyl-L-alanyl-D-glutamyl-meso-2,6-diaminoheptanedioate:D-alanyl-D-alanine ligase(ADP-forming), EC 6.3.2.10, 6.3.2.15
   ATP + Ala-Ala + UDP-N-acetylmuramoyl-L-alanyl-D-gamma-glutamyl-meso-2-6-diaminopimelate => ADP + Phosphate + H+ + UDP-N-acetylmuramoyl-L-alanyl-D-glutamyl-6-carboxy-L-lysyl-D-alanyl- D-alanine  (cytosol)

9. 2,3,4,5-Tetrahydrodipicolinate:NADP+ oxidoreductase, EC 1.3.1.26
   NADPH + H+ + Dihydrodipicolinate => NADP + tetrahydrodipicolinate  (cytosol)

Subsystem: Lysine biosynthesis